Terpenoid backbone biosynthesis in Enterococcus faecium HF50104
Subsystem of AGORA2 Enterococcus faecium HF50104, a genome-scale metabolic model of Enterococcus faecium HF50104, version 2.01. It holds 12 reactions and 5 genes.

1. 1-deoxy-D-xylulose 5-phosphate synthase, EC 4.1.3.37
   Glyceraldehyde 3-phosphate + H+ + Pyruvate -> CO2 + 1-deoxy-D-xylulose 5-phosphate  (cytosol)
   Genes: 1157480.3.1732.peg
   MetaNetX MNXR55306

2. 1-deoxy-D-xylulose reductoisomerase, EC 1.1.1.267
   1-deoxy-D-xylulose 5-phosphate + H+ + NADPH -> 2-C-methyl-D-erythritol 4-phosphate + NADP+  (cytosol)

3. 2-C-methyl-D-erythritol 4-phosphate cytidylyltransferase, EC 2.7.7.60
   2-C-methyl-D-erythritol 4-phosphate + CTP + H+ -> 4-(cytidine 5-diphospho)-2-C-methyl-D-erythritol + Diphosphate  (cytosol)
   Genes: SQW_RS12560
   MetaNetX MNXR69431

4. 4-(cytidine 5-diphospho)-2-C-methyl-D-erythritol kinase, EC 2.7.1.148
   4-(cytidine 5-diphospho)-2-C-methyl-D-erythritol + ATP -> 2-phospho-4-(cytidine 5-diphospho)-2-C-methyl-D-erythritol + ADP + H+  (cytosol)
   Genes: SQW_RS09770
   MetaNetX MNXR1102

5. 2-C-methyl-D-erythritol 2,4-cyclodiphosphate synthase, EC 4.6.1.12
   2-phospho-4-(cytidine 5-diphospho)-2-C-methyl-D-erythritol -> 2-C-methyl-D-erythritol 2,4-cyclodiphosphate + CMP  (cytosol)
   MetaNetX MNXR3474

6. 2C-methyl-D-erythritol 2,4 cyclodiphosphate dehydratase, EC 1.17.7.1
   2-C-methyl-D-erythritol 2,4-cyclodiphosphate + NADH -> 1-hydroxy-2-methyl-2-(E)-butenyl 4-diphosphate + H2O + NAD+  (cytosol)
   MetaNetX MNXR55700

7. 1-hydroxy-2-methyl-2-(E)-butenyl 4-diphosphate reductase (dmpp), EC 1.17.1.2
   1-hydroxy-2-methyl-2-(E)-butenyl 4-diphosphate + H+ + NADH -> Dimethylallyl diphosphate + H2O + NAD+  (cytosol)
   MetaNetX MNXR68731

8. geranylgeranyltranstransferase, EC 2.5.1.81
   2-trans,6-trans,10-trans-geranylgeranyl diphosphate(3-) + Isopentenyl diphosphate -> all-trans-Pentaprenyl diphosphate + Diphosphate  (cytosol)
   Genes: SQW_RS09355 or SQW_RS09350
   MetaNetX MNXR71442

9. trans-pentaprenyltranstransferase, EC 2.5.1.90
   Isopentenyl diphosphate + all-trans-Pentaprenyl diphosphate -> all-trans-Hexaprenyl diphosphate + Diphosphate  (cytosol)
   Genes: SQW_RS09355 or SQW_RS09350
   MetaNetX MNXR74519

10. trans-hexaprenyltranstransferase, EC 2.5.1.30
   all-trans-Hexaprenyl diphosphate + Isopentenyl diphosphate -> all-trans-Heptaprenyl diphosphate + Diphosphate  (cytosol)
   Genes: SQW_RS09355 and SQW_RS09350
   MetaNetX MNXR69238

11. all-trans-Heptaprenyltransferase, EC 2.5.1.90
   all-trans-Heptaprenyl diphosphate + Isopentenyl diphosphate -> all-trans-Octaprenyl diphosphate + Diphosphate  (cytosol)
   MetaNetX MNXR74518

12. prenyl transferase, EC 2.5.1.30
   Farnesyl diphosphate + 4 Isopentenyl diphosphate -> all-trans-Heptaprenyl diphosphate + 4 Diphosphate  (cytosol)

Genes: SQW_RS09770, 1157480.3.1732.peg, SQW_RS09355, SQW_RS09350, SQW_RS12560